Exchange and demand reactions in Pseudomonas aeruginosa PAO1
Subsystem of reference_database_800 (csiro/PLUM), a genome-scale metabolic model of Pseudomonas aeruginosa PAO1. It holds 37 reactions.

Boundary reactions, extracellular space, leaves the system: 5-S-glutathionyl-L-DOPA; UDPglucose; Extracellular lipopolysaccharide group O:54 with a short O antigen polysaccharide; Two disacharide linked murein units, pentapeptide corsslinked tripeptide (A2pm->A2pm) (middle of chain); Leb glycolipid; Undecylic Acid; Intermediate Density Lipoprotein; Histidyl-Prolyl-Lysine; Umbelliferone; 7-Hydroxy-2H-1-Benzopyran-2-one; Tryptophanyl-Prolyl-Glycine; Monoacylglycerol-Chylomicron-Pool; Nefa-Blood-Pool-In; Kinetensin 1-3; Aspartyl-Asparaginyl-Glutamate; Extracellular lipopolysaccharide group O:13 with a long O antigen polysaccharide; Keratan sulfate II (core 2-linked); Staphyloferrin B; N-Acetyl-D-mannosamine; Cystyl-Glutaminyl-Methionine; Valyl-Prolyl-Tryptophan; 5-hydroxy-fluvastatin-glucuronide; 4-Methyl-2-oxopentanoate; Cadmium; Tryptophanyl-Prolyl-Valine; 5-Methylthioadenosine; 3 Hydroxytetradecanoic acid; Triacylglycerol octadecanoate; Zymosterol ester yeast specific C1694H2993O101; Alpha,alpha'-Trehalose 6-phosphate; Maltotetraose; 1-Arachidonoyl-Glycero-3-Phosphocholine; 9Z-Heptadecenoic Acid; 1-Heptadecanoylglycerophosphocholine; Ala L glu L C8H13N2O5; Ethanesulfonate; Glutaminyl-Lysyl-Tryptophan; Iron(III) chelated carboxymycobactin T (R=8 carbon, final carbon is carboxyl group).